A KEGG organism pathway
Organism: Synechococcus sp. LA31 (Prokaryotes > Bacteria > Cyanobacteriota > Synechococcus)
Projected from a reference pathway through KEGG orthologs, so not all of it need apply to this organism.
Only part of this genome's gene assignments is listed here.

Reaction sequence 1:
(1) Pyruvate + Thiamin diphosphate => 2-(alpha-Hydroxyethyl)thiamine diphosphate. Pyruvate + Thiamin diphosphate <=> 2-(alpha-Hydroxyethyl)thiamine diphosphate + CO2 (R00014, EC 1.2.4.1). Catalysed by pyruvate dehydrogenase E1 component subunit alpha: pdhA (KJJ24_00195); pyruvate dehydrogenase E1 component subunit beta: KJJ24_03650.
(2) 2-(alpha-Hydroxyethyl)thiamine diphosphate + Enzyme N6-(lipoyl)lysine <=> [Dihydrolipoyllysine-residue acetyltransferase] S-acetyldihydrolipoyllysine + Thiamin diphosphate (R03270, EC 1.2.4.1). Catalysed by pyruvate dehydrogenase E1 component subunit alpha: pdhA; pyruvate dehydrogenase E1 component subunit beta: KJJ24_03650.
(3) [Dihydrolipoyllysine-residue acetyltransferase] S-acetyldihydrolipoyllysine <=> Acetyl-CoA + Enzyme N6-(dihydrolipoyl)lysine. Acetyl-CoA + Enzyme N6-(dihydrolipoyl)lysine <=> CoA + [Dihydrolipoyllysine-residue acetyltransferase] S-acetyldihydrolipoyllysine (R02569, EC 2.3.1.12). Catalysed by pyruvate dehydrogenase E2 component (dihydrolipoyllysine-residue acetyltransferase): KJJ24_14795.
- Alternative to steps 1-3: Pyruvate => Acetyl-CoA. Pyruvate + CoA + NAD+ <=> Acetyl-CoA + CO2 + NADH + H+ (R00209, EC 1.2.1.104). Catalysed by pyruvate dehydrogenase E1 component subunit alpha: pdhA; pyruvate dehydrogenase E1 component subunit beta: KJJ24_03650; dihydrolipoyl dehydrogenase: lpdA (KJJ24_07925); pyruvate dehydrogenase E2 component (dihydrolipoyllysine-residue acetyltransferase): KJJ24_14795. Alternatively: 2 Reduced ferredoxin + Acetyl-CoA + CO2 + 2 H+ <=> 2 Oxidized ferredoxin + Pyruvate + CoA (R01196, EC 1.2.7.1). Catalysed by pyruvate-ferredoxin/flavodoxin oxidoreductase: nifJ (KJJ24_02780). Alternatively: Pyruvate + CoA + Oxidized flavodoxin <=> Acetyl-CoA + CO2 + Reduced flavodoxin (R10866, EC 1.2.8.1). Catalysed by pyruvate-ferredoxin/flavodoxin oxidoreductase: nifJ.
(4) Enzyme N6-(dihydrolipoyl)lysine <=> Enzyme N6-(lipoyl)lysine. Enzyme N6-(dihydrolipoyl)lysine + NAD+ <=> Enzyme N6-(lipoyl)lysine + NADH + H+ (R07618, EC 1.8.1.4). Catalysed by dihydrolipoyl dehydrogenase: lpdA.

Further reactions:
- Phosphoenolpyruvate => Oxaloacetate. Orthophosphate + Oxaloacetate <=> H2O + Phosphoenolpyruvate + CO2 (R00345, EC 4.1.1.31). Catalysed by phosphoenolpyruvate carboxylase: ppc (KJJ24_09495).
- Acetyl phosphate <=> Acetate. ATP + Acetate <=> ADP + Acetyl phosphate (R00315, EC 2.7.2.1). Catalysed by acetate kinase: KJJ24_10850.
- Pyruvate <=> Phosphoenolpyruvate. ATP + Pyruvate + H2O <=> AMP + Phosphoenolpyruvate + Orthophosphate (R00199, EC 2.7.9.2). Catalysed by pyruvate, water dikinase: ppsA (KJJ24_02835).
- Phosphoenolpyruvate => Pyruvate. ATP + Pyruvate <=> ADP + Phosphoenolpyruvate (R00200, EC 2.7.1.40). Catalysed by pyruvate kinase: pyk (KJJ24_04790).
- Acetyl phosphate => Acetate. Acetyl phosphate + H2O <=> Acetate + Orthophosphate (R00317, EC 3.6.1.7). Catalysed by acylphosphatase: KJJ24_07250.
- Acetate <=> Acetyl adenylate. ATP + Acetate <=> Diphosphate + Acetyl adenylate (R00316, EC 6.2.1.1). Catalysed by acetyl-CoA synthetase: acs (KJJ24_03455).
- Acetyl adenylate <=> Acetyl-CoA. Acetyl adenylate + CoA <=> AMP + Acetyl-CoA (R00236, EC 6.2.1.1). Catalysed by acetyl-CoA synthetase: acs.
- Acetyl-CoA => Malonyl-CoA. ATP + Acetyl-CoA + HCO3- <=> ADP + Orthophosphate + Malonyl-CoA (R00742, EC 6.4.1.2). Catalysed by acetyl-CoA carboxylase, biotin carboxylase subunit: accC (KJJ24_08550); acetyl-CoA carboxylase carboxyl transferase subunit alpha: KJJ24_02500; acetyl-CoA carboxylase carboxyl transferase subunit beta: accD (KJJ24_05305); acetyl-CoA carboxylase biotin carboxyl carrier protein: accB (KJJ24_11775).
- Acetyl-CoA => alpha-Isopropylmalate. alpha-Isopropylmalate + CoA <=> Acetyl-CoA + 3-Methyl-2-oxobutanoic acid + H2O (R01213, EC 2.3.3.13). Catalysed by 2-isopropylmalate synthase: KJJ24_07350.
- Phosphoenolpyruvate => Pyruvate. Nucleoside triphosphate + Pyruvate <=> NDP + Phosphoenolpyruvate (R02320, EC 2.7.1.40). Catalysed by pyruvate kinase: pyk.
- (S)-Malate <=> Fumarate. (S)-Malate <=> Fumarate + H2O (R01082, EC 4.2.1.2). Catalysed by fumarate hydratase, class II: fumC (KJJ24_05240).
- (S)-Malate <=> Oxaloacetate. (S)-Malate + FAD <=> Oxaloacetate + FADH2 (R01257, EC 1.1.5.4). Catalysed by malate dehydrogenase (quinone): mqo (KJJ24_08255).
- Ethanol <=> Acetaldehyde. Ethanol + NADP+ <=> Acetaldehyde + NADPH + H+ (R00746, EC 1.1.1.2). Catalysed by alcohol/geraniol dehydrogenase (NADP+): KJJ24_01475.
- Acetaldehyde <=> Acetate. Acetaldehyde + NAD+ + H2O <=> Acetate + NADH + H+ (R00710, EC 1.2.1.3). Catalysed by aldehyde dehydrogenase (NAD+): KJJ24_13775.
- (R)-S-Lactoylglutathione => (R)-Lactate. (R)-S-Lactoylglutathione + H2O <=> Glutathione + (R)-Lactate (R01736, EC 3.1.2.6). Catalysed by hydroxyacylglutathione hydrolase: gloB (KJJ24_02085).
- (R)-S-Lactoylglutathione <=> Methylglyoxal. (R)-S-Lactoylglutathione <=> Glutathione + Methylglyoxal (R02530, EC 4.4.1.5). Catalysed by lactoylglutathione lyase: gloA (KJJ24_12825).

This pathway is Pyruvate metabolism - Synechococcus sp. LA31.
KEGG pathway synl00620
Class: Metabolism > Carbohydrate metabolism

Modules complete in this genome:
- Pyruvate oxidation, pyruvate => acetyl-CoA (M00307)
